Gut microbiome atlas model msp_0131: Galactose metabolism
Organism: Phascolarctobacterium faecium (metagenomic species pangenome msp_0131)
5 reactions.
The model file names no subsystems; reactions are grouped by the subsystem or pathway that their identifiers have in BiGG, VMH, KEGG or MetaCyc, so a group may be only a fragment of its pathway.

reaction | equation | compartment | EC | gene rule | PMID
UDPglucose 4-epimerase | UDP-glucose <=> UDP-galactose | cytosol | 5.1.3.2 | - | -
UDP-D-galactopyranose furanomutase | UDP-galactose <=> UDP-D-galacto-1,4-furanose | cytosol | 5.4.99.9 | - | -
alpha-D-Glucoside glucohydrolase | H2O + Sucrose => D-Glucose + D-Fructose | cytosol | 3.2.1.20, 3.2.1.26, 3.2.1.48 | - | -
ATP:D-galactose 1-phosphotransferase | ATP + Galactose => ADP + D-Galactose 1-phosphate | cytosol | 2.7.1.6 | - | -
ATP:D-tagatose-6-phosphate 1-phosphotransferase | ATP + D-Tagatose 6-phosphate => ADP + D-Tagatose 1,6-biphosphate | cytosol | 2.7.1.11, 2.7.1.144, 2.7.1.145, 2.7.1.56 | - | -